Benzoate degradation in Bacteroides ovatus
Subsystem of 1912894.3 (emmamglass/ProbioticsAndWomensHealth), a genome-scale metabolic model of Bacteroides ovatus. It holds 6 reactions and 7 genes.
The model file names no subsystems; reactions are grouped by the subsystem or pathway that their identifiers have in BiGG, VMH, KEGG or MetaCyc, so a group may be only a fragment of its pathway.
Gene identifiers with a prefix, such as rha:RHA1_ro02372, appear to be sequence matches in KEGG and can belong to other species.

1. 2,5-Dihydro-5-oxofuran-2-acetate lyase (decyclizing), EC 5.5.1.1
   cis,cis-Muconate + H+ <=> (+)-Muconolactone  (cytosol)
   Genes: rha:RHA1_ro02372

2. 2-Hydroxy-4-oxobutane-1,2,4-tricarboxylate 2,3-hydro-lyase, EC 4.2.1.83
   4-Carboxy-4-hydroxy-2-oxoadipate <=> 4-Oxalomesaconate + H2O  (cytosol)
   Genes: pse:NH8B_3548

3. 4-Carboxymuconolactone carboxy-lyase, EC 4.1.1.44
   4-Carboxymuconolactone + H+ => 3-oxoadipate-enol-lactone + CO2  (cytosol)
   Genes: vbc:C5Q97_18630 or parc:CI960_07510 or buy:D8S85_04665

4. 4-Carboxymethylbut-3-en-4-olide enol-lactonohydrolase, EC 3.1.1.24
   3-oxoadipate-enol-lactone + H2O <=> 3-Oxoadipate + H+  (cytosol)
   Genes: bdo:EL88_16405

5. Catechol:oxygen 2,3-oxidoreductase(decyclizing), EC 1.13.11.2
   O2 + Catechol => 2-Hydroxymuconic semialdehyde + H+  (cytosol)
   Genes: sdj:NCTC13534_00262

6. 2,3-dihydroxybenzenesulfonate 2,3-dioxygenase, EC 1.13.11.2
   3-Sulfocatechol + H2O + O2 => 2-Hydroxymuconate + 2 H+ + Sulfite  (cytosol)
   Genes: sdj:NCTC13534_00262